SRR9206475.asm1 (Gibbons-Lab/2021_microbiome_course_data): Transport, Inner Membrane (part 1 of 2)
Organism: an organism or community that the file does not name
208 reactions and 69 genes.
The model file names no subsystems; reactions are grouped by the subsystem or pathway that their identifiers have in BiGG, VMH, KEGG or MetaCyc, so a group may be only a fragment of its pathway.

- 1,2-Diacyl-sn-glycerol (didodecanoyl, n-C12:0) [periplasm] -> 1,2-Diacyl-sn-glycerol (didodecanoyl, n-C12:0) [cytosol]. 1,2 diacylglycerol transport via flipping (periplasm to cytoplasm, n-C12:0), no gene assigned.
- 1,2-Diacyl-sn-glycerol (ditetradecanoyl, n-C14:0) [periplasm] -> 1,2-Diacyl-sn-glycerol (ditetradecanoyl, n-C14:0) [cytosol]. 1,2 diacylglycerol transport via flipping (periplasm to cytoplasm, n-C14:0), no gene assigned.
- 1,2-Diacyl-sn-glycerol (ditetradec-7-enoyl, n-C14:1) [periplasm] -> 1,2-Diacyl-sn-glycerol (ditetradec-7-enoyl, n-C14:1) [cytosol]. 1,2 diacylglycerol transport via flipping (periplasm to cytoplasm, n-C14:1), no gene assigned.
- 1,2-Diacyl-sn-glycerol (dihexadecanoyl, n-C16:0) [periplasm] -> 1,2-Diacyl-sn-glycerol (dihexadecanoyl, n-C16:0) [cytosol]. 1,2 diacylglycerol transport via flipping (periplasm to cytoplasm, n-C16:0), no gene assigned.
- 1,2-Diacyl-sn-glycerol (dihexadec-9-enoyl, n-C16:1) [periplasm] -> 1,2-Diacyl-sn-glycerol (dihexadec-9-enoyl, n-C16:1) [cytosol]. 1,2 diacylglycerol transport via flipping (periplasm to cytoplasm, n-C16:1), no gene assigned.
- 1,2-Diacyl-sn-glycerol (dioctadecanoyl, n-C18:0) [periplasm] -> 1,2-Diacyl-sn-glycerol (dioctadecanoyl, n-C18:0) [cytosol]. 1,2 diacylglycerol transport via flipping (periplasm to cytoplasm, n-C18:0), no gene assigned.
- 1,2-Diacyl-sn-glycerol (dioctadec-11-enoyl, n-C18:1) [periplasm] -> 1,2-Diacyl-sn-glycerol (dioctadec-11-enoyl, n-C18:1) [cytosol]. 1,2 diacylglycerol transport via flipping (periplasm to cytoplasm, n-C18:1), no gene assigned.
- (R)-Propane-1,2-diol [periplasm] <-> (R)-Propane-1,2-diol [cytosol]. (R)-Propane-1,2-diol facilitated transport (periplasm), encoded by k141_226_32.
- (S)-Propane-1,2-diol [periplasm] <-> (S)-Propane-1,2-diol [cytosol]. (S)-Propane-1,2-diol facilitated transport (periplasm), encoded by k141_226_32.
- 2,5-diketo-D-gluconate [periplasm] + H+ [periplasm] -> 2,5-diketo-D-gluconate [cytosol] + H+ [cytosol]. 2 5 diketo D gluconate transport via proton symport  reversible  periplasm, no gene assigned.
- 2-tetradec-7-enoyl-sn-glycerol 3-phosphate [periplasm] -> 2-tetradec-7-enoyl-sn-glycerol 3-phosphate [cytosol]. 2-Acyl-sn-glycero-3-phosphatidate (n-C14:1) transporter via facilitated diffusion (periplasm), no gene assigned.
- 2-Acyl-sn-glycero-3-phosphoethanolamine (n-C12:0) [periplasm] -> 2-Acyl-sn-glycero-3-phosphoethanolamine (n-C12:0) [cytosol]. 2-Acyl-sn-glycero-3-phosphoethanolamine (n-C12:0) transporter via facilitated diffusion (periplasm), no gene assigned.
- 2-Acyl-sn-glycero-3-phosphoethanolamine (n-C14:0) [periplasm] -> 2-Acyl-sn-glycero-3-phosphoethanolamine (n-C14:0) [cytosol]. 2-Acyl-sn-glycero-3-phosphoethanolamine (n-C14:0) transporter via facilitated diffusion (periplasm), no gene assigned.
- 2-Acyl-sn-glycero-3-phosphoethanolamine (n-C14:1) [periplasm] -> 2-Acyl-sn-glycero-3-phosphoethanolamine (n-C14:1) [cytosol]. 2-Acyl-sn-glycero-3-phosphoethanolamine (n-C14:1) transporter via facilitated diffusion (periplasm), no gene assigned.
- 2-Acyl-sn-glycero-3-phosphoethanolamine (n-C16:1) [periplasm] -> 2-Acyl-sn-glycero-3-phosphoethanolamine (n-C16:1) [cytosol]. 2-Acyl-sn-glycero-3-phosphoethanolamine (n-C16:1) transporter via facilitated diffusion (periplasm), no gene assigned.
- 2-Acyl-sn-glycero-3-phosphoethanolamine (n-C18:0) [periplasm] -> 2-Acyl-sn-glycero-3-phosphoethanolamine (n-C18:0) [cytosol]. 2-Acyl-sn-glycero-3-phosphoethanolamine (n-C18:0) transporter via facilitated diffusion (periplasm), no gene assigned.
- 2-Acyl-sn-glycero-3-phosphoethanolamine (n-C18:1) [periplasm] -> 2-Acyl-sn-glycero-3-phosphoethanolamine (n-C18:1) [cytosol]. 2-Acyl-sn-glycero-3-phosphoethanolamine (n-C18:1) transporter via facilitated diffusion (periplasm), no gene assigned.
- 2-Acyl-sn-glycero-3-phosphoglycerol (n-C12:0) [periplasm] -> 2-Acyl-sn-glycero-3-phosphoglycerol (n-C12:0) [cytosol]. 2-Acyl-sn-glycero-3-phosphoglycerol (n-C12:0) transporter via facilitated diffusion (periplasm), no gene assigned.
- 2-Acyl-sn-glycero-3-phosphoglycerol (n-C14:1) [periplasm] -> 2-Acyl-sn-glycero-3-phosphoglycerol (n-C14:1) [cytosol]. 2-Acyl-sn-glycero-3-phosphoglycerol (n-C14:1) transporter via facilitated diffusion (periplasm), no gene assigned.
- 2-Acyl-sn-glycero-3-phosphoglycerol (n-C16:0) [periplasm] -> 2-Acyl-sn-glycero-3-phosphoglycerol (n-C16:0) [cytosol]. 2-Acyl-sn-glycero-3-phosphoglycerol (n-C16:0) transporter via facilitated diffusion (periplasm), no gene assigned.
- 2-Acyl-sn-glycero-3-phosphoglycerol (n-C16:1) [periplasm] -> 2-Acyl-sn-glycero-3-phosphoglycerol (n-C16:1) [cytosol]. 2-Acyl-sn-glycero-3-phosphoglycerol (n-C16:1) transporter via facilitated diffusion (periplasm), no gene assigned.
- 2-Acyl-sn-glycero-3-phosphoglycerol (n-C18:1) [periplasm] -> 2-Acyl-sn-glycero-3-phosphoglycerol (n-C18:1) [cytosol]. 2-Acyl-sn-glycero-3-phosphoglycerol (n-C18:1) transporter via facilitated diffusion (periplasm), no gene assigned.
- 4 Oxopentanoate [periplasm] + Sodium [periplasm] -> 4 Oxopentanoate [cytosol] + Sodium [cytosol]. 4 Oxopentanoate transport via Na symport, no gene assigned.
- N-Acetyl-D-glucosamine [periplasm] + Phosphoenolpyruvate [cytosol] -> N-Acetyl-D-glucosamine 6-phosphate [cytosol] + Pyruvate [cytosol]. N-Acetyl-D-glucosamine transport via PEP:Pyr PTS  (periplasm), encoded by k141_302_12.
- Adenine [periplasm] + H+ [periplasm] -> Adenine [cytosol] + H+ [cytosol]. Adenine transport via proton symport (reversible) (periplasm), encoded by k141_358_71 or k141_687_3 or k141_687_4.
- Adenosine [periplasm] + H+ [periplasm] -> Adenosine [cytosol] + H+ [cytosol]. Adenosine transport in via proton symport (periplasm), encoded by k141_548_48.
- 2-Aminoethylphosphonate [periplasm] + ATP [cytosol] + H2O [cytosol] -> 2-Aminoethylphosphonate [cytosol] + ADP [cytosol] + H+ [cytosol] + Phosphate [cytosol]. AEP transport via ABC system periplasm, encoded by k141_534_18.
- D-Alanyl-D-alanine [periplasm] + ATP [cytosol] + H2O [cytosol] -> ADP [cytosol] + D-Alanyl-D-alanine [cytosol] + H+ [cytosol] + Phosphate [cytosol]. D-alanyl-D-alanine (DalaDala) transport via ABC system (periplasm), encoded by k141_534_18.
- L-Alanine [periplasm] + ATP [cytosol] + H2O [cytosol] -> ADP [cytosol] + L-Alanine [cytosol] + H+ [cytosol] + Phosphate [cytosol]. L-alanine transport via ABC system (periplasm), encoded by k141_598_6 or k141_873_4.
- L-Alanine [periplasm] + H+ [periplasm] -> L-Alanine [cytosol] + H+ [cytosol]. L-alanine transport in via proton symport (periplasm), encoded by k141_358_3.
- Ampicillin [periplasm] -> Ampicillin [cytosol]. Ampicilin transport  periplasm, no gene assigned.
- L-Arginine [periplasm] + ATP [cytosol] + H2O [cytosol] -> ADP [cytosol] + L-Arginine [cytosol] + H+ [cytosol] + Phosphate [cytosol]. L-arginine transport via ABC system (periplasm) (EC 3.6.3.21), encoded by k141_605_24 or k141_812_66.
- Arsenate [periplasm] + H+ [periplasm] -> Arsenate [cytosol] + H+ [cytosol]. Arsenate reversible transport via symport (periplasm), no gene assigned.
- L-Aspartate [periplasm] + ATP [cytosol] + H2O [cytosol] -> ADP [cytosol] + L-Aspartate [cytosol] + H+ [cytosol] + Phosphate [cytosol]. L-aspartate transport via ABC system (periplasm) (EC 3.6.3.21), encoded by k141_598_8 or k141_812_66.
- L-Aspartate [periplasm] <-> L-Aspartate [cytosol]. L-aspartate uptake via facillitated diffusion, encoded by k141_471_35.
- L-Aspartate [periplasm] + Succinate [cytosol] <-> L-Aspartate [cytosol] + Succinate [periplasm]. Succinate:aspartate antiporter (periplasm), encoded by k141_687_10.
- Succinate [periplasm] <-> Succinate [cytosol]. Succinate transport via diffusion in (periplasm), encoded by k141_471_35.
- Fumarate [periplasm] + Succinate [cytosol] <-> Fumarate [cytosol] + Succinate [periplasm]. Succinate:fumarate antiporter (periplasm), encoded by k141_687_10.
- Fumarate [periplasm] <-> Fumarate [cytosol]. Fumarate transport via diffusion in (periplasm), encoded by k141_471_35.
- 3 H+ [periplasm] + Succinate [periplasm] -> 3 H+ [cytosol] + Succinate [cytosol]. Succintate transport via proton symport (3 H) (periplasm), encoded by k141_687_10.
- L-Malate [periplasm] + Succinate [cytosol] <-> L-Malate [cytosol] + Succinate [periplasm]. Succinate:malate antiporter (periplasm), encoded by k141_687_10.
- Succinate [cytosol] + D-tartrate [periplasm] <-> Succinate [periplasm] + D-tartrate [cytosol]. Succinate:D-tartrate antiporter (periplasm), encoded by k141_687_10.
- D-tartrate [periplasm] <-> D-tartrate [cytosol]. D Tartrate facilitated transport periplasm, encoded by k141_897_55.
- L-Aspartate [periplasm] + 3 H+ [periplasm] -> L-Aspartate [cytosol] + 3 H+ [cytosol]. L-asparate transport via proton symport (3 H) (periplasm), encoded by k141_687_10.
- L-Aspartate [periplasm] + H+ [periplasm] -> L-Aspartate [cytosol] + H+ [cytosol]. L-aspartate transport in via proton symport (periplasm), encoded by k141_873_22.
- ATP [cytosol] + H2O [cytosol] + Bicarbonate [periplasm] -> ADP [cytosol] + H+ [cytosol] + Bicarbonate [cytosol] + Phosphate [cytosol]. Bicarbonate transport via ABC system (periplasm), encoded by k141_534_18 and k141_798_38.
- ATP [cytosol] + Calcium [periplasm] + H2O [cytosol] -> ADP [cytosol] + Calcium [cytosol] + H+ [cytosol] + Phosphate [cytosol]. Calcium transport via ABC system (periplasm) (EC 3.6.3.8), encoded by k141_812_31.
- ATP [cytosol] + Cys Gly [periplasm] + H2O [cytosol] -> ADP [cytosol] + Cys Gly [cytosol] + H+ [cytosol] + Phosphate [cytosol]. L-Cysteinylglycine (Cys-Gly) transport via ABC system (periplasm), encoded by k141_534_18.
- ATP [cytosol] + Choline [periplasm] + H2O [cytosol] -> ADP [cytosol] + Choline [cytosol] + H+ [cytosol] + Phosphate [cytosol]. Choline transport via ABC system (periplasm), encoded by k141_543_2 or (k141_543_2 and k141_543_3).
- Chloramphenicol [periplasm] -> Chloramphenicol [cytosol]. Chloramphenicol transport via diffusion  periplasm to cytosol, no gene assigned.
- CO2 [periplasm] <-> CO2 [cytosol]. CO2 transporter via diffusion (periplasm), spontaneous (no gene).
- ATP [cytosol] + L-Carnitine [periplasm] + H2O [cytosol] -> ADP [cytosol] + L-Carnitine [cytosol] + H+ [cytosol] + Phosphate [cytosol]. L-carnitine transport via ABC system (periplasm), encoded by k141_543_2 or (k141_543_2 and k141_543_3).
- ATP [cytosol] + Crotonobetaine [periplasm] + H2O [cytosol] -> ADP [cytosol] + Crotonobetaine [cytosol] + H+ [cytosol] + Phosphate [cytosol]. Crotonobetaine transport via ABC system (periplasm), encoded by k141_543_2 and k141_543_3.
- Crotonobetaine [periplasm] + H+ [periplasm] <-> Crotonobetaine [cytosol] + H+ [cytosol]. Cronobetaine outward transport (H+ antiport), no gene assigned.
- ATP [cytosol] + Copper [periplasm] + H2O [cytosol] -> ADP [cytosol] + Copper [cytosol] + H+ [cytosol] + Phosphate [cytosol]. Copper transport via ABC system (periplasm) (EC 3.6.3.4), encoded by k141_107_21 or k141_825_33.
- Cytidine [periplasm] + H+ [periplasm] -> Cytidine [cytosol] + H+ [cytosol]. Cytidine transport in via proton symport (periplasm), encoded by k141_548_48.
- Carbon monoxide [periplasm] <-> Carbon monoxide [cytosol]. Co transport via diffusion (periplasm to cytosol), spontaneous (no gene).
- Deoxyadenosine [periplasm] + H+ [periplasm] -> Deoxyadenosine [cytosol] + H+ [cytosol]. Deoxyadenosine transport in via proton symport (periplasm), encoded by k141_548_48.
- D-Alanine [periplasm] + ATP [cytosol] + H2O [cytosol] -> ADP [cytosol] + D-Alanine [cytosol] + H+ [cytosol] + Phosphate [cytosol]. D-alanine transport via ABC peptide transporter, no gene assigned.
- Deoxycytidine [periplasm] + H+ [periplasm] -> Deoxycytidine [cytosol] + H+ [cytosol]. Deoxycytidine transport in via proton symport (periplasm), encoded by k141_548_48.
- Deoxyguanosine [periplasm] + H+ [periplasm] -> Deoxyguanosine [cytosol] + H+ [cytosol]. Deoxyguanosine transport in via proton symport (periplasm), encoded by k141_548_48.
- Deoxyinosine [periplasm] + H+ [periplasm] -> Deoxyinosine [cytosol] + H+ [cytosol]. Deoxyinosine transport in via proton symport (periplasm), encoded by k141_548_48.
- Deoxyribose [periplasm] + H+ [periplasm] -> Deoxyribose [cytosol] + H+ [cytosol]. Deoxy D ribose transport via proton symport periplasm, encoded by k141_714_81.
- Deoxyuridine [periplasm] + H+ [periplasm] -> Deoxyuridine [cytosol] + H+ [cytosol]. Deoxyuridine transport in via proton symport (periplasm), encoded by k141_548_48.
- 1-deoxy-D-xylulose [periplasm] + H+ [periplasm] -> 1-deoxy-D-xylulose [cytosol] + H+ [cytosol]. 1-deoxy-d-xyluose transport, no gene assigned.
- H+ [periplasm] + D-Lactate [periplasm] -> H+ [cytosol] + D-Lactate [cytosol]. D-lactate transport via proton symport (periplasm), encoded by k141_483_46.
- ATP [cytosol] + Butyrate (n-C4:0) [periplasm] + CoA [cytosol] + H+ [periplasm] -> AMP [cytosol] + Butanoyl-CoA [cytosol] + H+ [cytosol] + Diphosphate [cytosol]. Fatty-acid--CoA ligase (butanoate transport via vectoral Co-A coupling), encoded by k141_825_24.
- 3-Methylbutanoic acid [periplasm] + ATP [cytosol] + CoA [cytosol] + H+ [periplasm] -> AMP [cytosol] + H+ [cytosol] + Isovaleryl-CoA [cytosol] + Diphosphate [cytosol]. Fatty-acid--CoA ligase (isovalerate transport via vectoral Co-A coupling), encoded by k141_825_24.
- ATP [cytosol] + CoA [cytosol] + H+ [periplasm] + Pentanoate [periplasm] -> AMP [cytosol] + H+ [cytosol] + Diphosphate [cytosol] + Pentanoyl-CoA [cytosol]. Fatty-acid--CoA ligase (pentanoate / valerate transport via vectoral Co-A coupling), encoded by k141_146_16 or k141_687_44 or k141_825_24.
- Formaldehyde [periplasm] <-> Formaldehyde [cytosol]. Formaldehyde transport via diffusion (periplasm), spontaneous (no gene).
- Iron (Fe3+) [periplasm] + GTP [cytosol] + H2O [cytosol] -> Iron (Fe3+) [cytosol] + GDP [cytosol] + H+ [cytosol] + Phosphate [cytosol]. Iron (III) transport via ABC system (GTP) (periplasm), encoded by k141_141_5.
- ATP [cytosol] + Enterochelin [cytosol] + H2O [cytosol] -> ADP [cytosol] + Enterochelin [periplasm] + H+ [cytosol] + Phosphate [cytosol]. Enterochelin transport2 via ABC system periplasm, encoded by k141_266_108.
- D-Fructose [periplasm] + Phosphoenolpyruvate [cytosol] -> D-Fructose 6-phosphate [cytosol] + Pyruvate [cytosol]. Fructose transport via PEP:Pyr PTS (f6p generating) (periplasm), encoded by k141_302_12.
- D-Fructose [periplasm] + Phosphoenolpyruvate [cytosol] -> D-Fructose 1-phosphate [cytosol] + Pyruvate [cytosol]. D-fructose transport via PEP:Pyr PTS (periplasm), encoded by k141_302_12.
- L-Fucose [periplasm] + H+ [periplasm] -> L-Fucose [cytosol] + H+ [cytosol]. L-fucose transport via proton symport (periplasm), encoded by k141_605_10.
- Fumarate [periplasm] + 3 H+ [periplasm] -> Fumarate [cytosol] + 3 H+ [cytosol]. Fumarate transport via proton symport (3 H) (periplasm), encoded by k141_687_10.
- ATP [cytosol] + D-Galactose [periplasm] + H2O [cytosol] -> ADP [cytosol] + D-Galactose [cytosol] + H+ [cytosol] + Phosphate [cytosol]. D-galactose transport via ABC system (periplasm) (EC 3.6.3.17), encoded by k141_897_30.
- D-Galactose [periplasm] + H+ [periplasm] -> D-Galactose [cytosol] + H+ [cytosol]. D-galactose transport in via proton symport (periplasm), encoded by k141_481_148.
- D-Glucuronate [periplasm] + H+ [periplasm] -> D-Glucuronate [cytosol] + H+ [cytosol]. D-glucuronate transport via proton symport, reversible (periplasm), encoded by k141_303_38.
- D-Glucose [periplasm] + Phosphoenolpyruvate [cytosol] -> D-Glucose 6-phosphate [cytosol] + Pyruvate [cytosol]. D-glucose transport via PEP:Pyr PTS (periplasm), encoded by k141_302_12.
- D-Glucose [periplasm] + H+ [periplasm] -> D-Glucose [cytosol] + H+ [cytosol]. D-glucose transport in via proton symport (periplasm), encoded by k141_458_17 or k141_481_148.
- ATP [cytosol] + L-Glutamine [periplasm] + H2O [cytosol] -> ADP [cytosol] + L-Glutamine [cytosol] + H+ [cytosol] + Phosphate [cytosol]. L-glutamine transport via ABC system (periplasm) (EC 3.6.3.21), encoded by k141_605_24 or k141_812_66.
- 4-Aminobutanoate [cytosol] + L-Glutamate [periplasm] <-> 4-Aminobutanoate [periplasm] + L-Glutamate [cytosol]. 4-aminobutyrate/glutamate antiport (periplasm), encoded by k141_812_9.
- ATP [cytosol] + L-Glutamate [periplasm] + H2O [cytosol] -> ADP [cytosol] + L-Glutamate [cytosol] + H+ [cytosol] + Phosphate [cytosol]. L-glutamate transport via ABC system (periplasm) (EC 3.6.3.21), encoded by k141_598_8 or k141_812_66.
- L-Glutamate [periplasm] + H+ [periplasm] -> L-Glutamate [cytosol] + H+ [cytosol]. L-glutamate transport via proton symport, reversible (periplasm), encoded by k141_873_22.
- D-Glyceraldehyde [periplasm] <-> D-Glyceraldehyde [cytosol]. Glyceraldehyde facilitated diffusion (periplasm), encoded by k141_226_32 or k141_825_141.
- Glycolate [periplasm] + H+ [periplasm] -> Glycolate [cytosol] + H+ [cytosol]. Glycolate transport via proton symport, reversible (periplasm), encoded by k141_483_46.
- Glycerol [cytosol] <-> Glycerol [periplasm]. Glycerol transport via channel (periplasm), encoded by k141_226_32 or k141_825_141 (can also be spontaneous).
- Glycine [cytosol] <-> Glycine [periplasm]. Glycine transport via facillitated diffusion, encoded by k141_226_32.
- Guanosine [periplasm] + H+ [periplasm] -> Guanosine [cytosol] + H+ [cytosol]. Guanosine transport in via proton symport (periplasm), encoded by k141_548_48.
- ATP [cytosol] + Reduced glutathione [cytosol] + H2O [cytosol] -> ADP [cytosol] + Reduced glutathione [periplasm] + H+ [cytosol] + Phosphate [cytosol]. Glutathione export via ABC system (cytoplasm to periplasm), encoded by k141_266_108.
- Guanine [periplasm] + H+ [periplasm] -> Guanine [cytosol] + H+ [cytosol]. Guanine transport in via proton symport (periplasm), encoded by k141_358_71 or k141_687_3.
- Guanine [periplasm] <-> Guanine [cytosol]. Guanine transport via diffusion (periplasm), encoded by k141_358_71.
- H2O [periplasm] <-> H2O [cytosol]. H2O transport via diffusion (periplasm), encoded by k141_226_32 (can also be spontaneous).
- Mercury charged 2 [periplasm] -> Mercury charged 2 [cytosol]. Mercury  Hg2  transport via diffusion  periplasm to cytoplasm, no gene assigned.
- ATP [cytosol] + H2O [cytosol] + L-Histidine [periplasm] -> ADP [cytosol] + H+ [cytosol] + L-Histidine [cytosol] + Phosphate [cytosol]. L-histidine transport via ABC system (periplasm) (EC 3.6.3.21), encoded by k141_812_66 or k141_873_4.
- H+ [periplasm] + Hypoxanthine [periplasm] -> H+ [cytosol] + Hypoxanthine [cytosol]. Hypoxanthine transport in via proton symport (periplasm), encoded by k141_687_3.
- ATP [cytosol] + H2O [cytosol] + L-Isoleucine [periplasm] -> ADP [cytosol] + H+ [cytosol] + L-Isoleucine [cytosol] + Phosphate [cytosol]. L-isoleucine transport via ABC system (periplasm), encoded by k141_598_6 or k141_812_66 or (k141_598_6 and k141_873_4).
- H+ [periplasm] + Indole [periplasm] -> H+ [cytosol] + Indole [cytosol]. Indole transport via proton symport, irreversible (periplasm), encoded by k141_266_71 or (k141_266_71 and k141_534_12) or (k141_266_71 and k141_825_21).
- H+ [periplasm] + Inosine [periplasm] -> H+ [cytosol] + Inosine [cytosol]. Inosine transport in via proton symport (periplasm), encoded by k141_548_48.
- L-alanine-D-glutamate [periplasm] + H+ [periplasm] -> L-alanine-D-glutamate [cytosol] + H+ [cytosol]. L-alanyl-D-glutamate transport in via proton symport (periplasm), encoded by k141_358_3.
- L-alanine-L-glutamate [periplasm] + H+ [periplasm] -> L-alanine-L-glutamate [cytosol] + H+ [cytosol]. L-alanyl-L-glutamate transport in via proton symport (periplasm), encoded by k141_358_3.
- H+ [periplasm] + Lactose [cytosol] -> H+ [cytosol] + Lactose [periplasm]. Lactose transport via proton aniport (periplasm), encoded by k141_86_16.
- ATP [cytosol] + H2O [cytosol] + L-Leucine [periplasm] -> ADP [cytosol] + H+ [cytosol] + L-Leucine [cytosol] + Phosphate [cytosol]. L-leucine transport via ABC system (periplasm), encoded by k141_598_6 or k141_812_66 or k141_873_4 or (k141_598_6 and k141_873_4).
- H+ [periplasm] + L-Lyxose [periplasm] -> H+ [cytosol] + L-Lyxose [cytosol]. L-Lyxose transport via proton symport (periplasm), encoded by k141_146_5.
- H+ [periplasm] + L-Lactate [periplasm] -> H+ [cytosol] + L-Lactate [cytosol]. L-lactate reversible transport via proton symport (periplasm), encoded by k141_483_46.
- ATP [cytosol] + H2O [cytosol] + Maltohexaose [periplasm] -> ADP [cytosol] + H+ [cytosol] + Maltohexaose [cytosol] + Phosphate [cytosol]. Maltohexaose transport via ABC system (periplasm), encoded by k141_298_15 or k141_8_3.
- ATP [cytosol] + H2O [cytosol] + Maltose [periplasm] -> ADP [cytosol] + H+ [cytosol] + Maltose [cytosol] + Phosphate [cytosol]. Maltose transport via ABC system (periplasm) (EC 3.6.3.19), encoded by k141_298_15 or k141_8_3.
- Maltose [periplasm] + Phosphoenolpyruvate [cytosol] -> Maltose 6'-phosphate [cytosol] + Pyruvate [cytosol]. Maltose transport via PEP:Pyr PTS (periplasm), encoded by k141_302_12.
- 3 H+ [periplasm] + L-Malate [periplasm] -> 3 H+ [cytosol] + L-Malate [cytosol]. Malate transport via proton symport (3 H) (periplasm), encoded by k141_687_10.
- D-Mannose [periplasm] + Phosphoenolpyruvate [cytosol] -> D-Mannose 6-phosphate [cytosol] + Pyruvate [cytosol]. D-mannose transport via PEP:Pyr PTS (periplasm), encoded by k141_302_12.
- Methanol [periplasm] <-> Methanol [cytosol]. Methanol reversible transport via diffusion (periplasm), spontaneous (no gene).
- ATP [cytosol] + H2O [cytosol] + L-Methionine [periplasm] -> ADP [cytosol] + H+ [cytosol] + L-Methionine [cytosol] + Phosphate [cytosol]. L-methionine transport via ABC system (periplasm), encoded by k141_547_182 or k141_812_66 or k141_873_30 or (k141_714_77 and k141_812_66) or (k141_714_77 and k141_873_30).